One subsystem of KBase model GCF_000024205.1, a genome-scale metabolic model of Desulfofarcimen acetoxidans DSM 771: 5 reactions and 9 genes.
The model file names no subsystems; reactions are grouped by the subsystem or pathway that their identifiers have in BiGG, VMH, KEGG or MetaCyc, so a group may be only a fragment of its pathway.

1. dTTP:alpha-D-glucose-1-phosphate thymidylyltransferase, EC 2.7.7.24
   Glucose-1-phosphate + TTP <=> PPi + dTDPglucose  (cytosol)
   Genes: DTOX_RS13880 and DTOX_RS19915 and DTOX_RS19970
   KEGG R02328

2. dTDPglucose 4,6-hydro-lyase, EC 4.2.1.46
   dTDPglucose => H2O + dTDP-4-oxo-6-deoxy-D-glucose  (cytosol)
   Genes: DTOX_RS19905 and DTOX_RS19955
   KEGG R06513

3. dTDP-4-dehydro-6-deoxy-D-glucose 3,5-epimerase, EC 5.1.3.13
   dTDP-4-oxo-6-deoxy-D-glucose <=> dTDP-4-oxo-L-rhamnose  (cytosol)
   Genes: DTOX_RS19960 and DTOX_RS19910
   KEGG R06514

4. dTDP-6-deoxy-L-mannose:NADP+ 4-oxidoreductase, EC 1.1.1.133
   NADP + dTDP-rhamnose <=> NADPH + H+ + dTDP-4-oxo-L-rhamnose  (cytosol)
   Genes: DTOX_RS19965 and DTOX_RS19910
   KEGG R02777

5. ATP:D-glucose 6-phosphotransferase, EC 2.7.1.1, 2.7.1.2
   ATP + D-Glucose <=> ADP + H+ + D-glucose-6-phosphate  (cytosol)
   Genes: DTOX_RS19130
   KEGG R00299

Genes: DTOX_RS19960, DTOX_RS19910, DTOX_RS19905, DTOX_RS19955, DTOX_RS13880, DTOX_RS19915, DTOX_RS19970, DTOX_RS19130, DTOX_RS19965

Subsystem: Streptomycin biosynthesis